Pyruvate metabolism in an organism or community that the file does not name
Subsystem of GCF_042849295.1 (pascalaldo/bigg_models_data), a genome-scale metabolic model of an organism or community that the file does not name. It holds 13 reactions and 27 genes.
The model file names no subsystems; reactions are grouped by the subsystem or pathway that their identifiers have in BiGG, VMH, KEGG or MetaCyc, so a group may be only a fragment of its pathway.

1. Acetate kinase, EC 2.7.2.1, 2.7.2.15
   Acetate + ATP <-> Acetyl phosphate + ADP  (cytosol)
   Genes: CLOINNGCF_042849295_02400
   Rhea 11352, 11353; KEGG R00315; MetaNetX MNXR95269

2. Phosphotransacetylase, EC 2.3.1.8
   Acetyl-CoA + Phosphate <-> Acetyl phosphate + CoA  (cytosol)
   Genes: CLOINNGCF_042849295_15220
   Rhea 19521, 19522; KEGG R00230; MetaNetX MNXR103319

3. Lactate racemase, EC 5.1.2.1
   L-Lactate <-> D-Lactate  (cytosol)
   Genes: CLOINNGCF_042849295_08705
   Rhea 10960, 10961; KEGG R01450; MetaNetX MNXR101281

4. D-lactate dehydrogenase, EC 1.1.1.28
   D-Lactate + NAD+ <-> H+ + NADH + Pyruvate  (cytosol)
   Genes: CLOINNGCF_042849295_04620 or CLOINNGCF_042849295_16010
   Rhea 16369, 16370; KEGG R00704; MetaNetX MNXR101037

5. Pyruvate formate lyase, EC 2.3.1.54
   CoA + Pyruvate -> Acetyl-CoA + Formate  (cytosol)
   Genes: CLOINNGCF_042849295_00050 or CLOINNGCF_042849295_01915 or CLOINNGCF_042849295_01920 or (CLOINNGCF_042849295_00045 and CLOINNGCF_042849295_17635) or (CLOINNGCF_042849295_01160 and CLOINNGCF_042849295_01165) or (CLOINNGCF_042849295_13130 and CLOINNGCF_042849295_17515) or (CLOINNGCF_042849295_13135 and CLOINNGCF_042849295_17520)
   Rhea 11844, 11845; KEGG R00212; MetaNetX MNXR102514

6. Acetaldehyde dehydrogenase (acetylating), EC 1.2.1.10
   Acetaldehyde + CoA + NAD+ <-> Acetyl-CoA + H+ + NADH  (cytosol)
   Genes: CLOINNGCF_042849295_14655 or CLOINNGCF_042849295_21935
   Rhea 23288, 23289; KEGG R00228; MetaNetX MNXR95210

7. Sodium transport out via ABC system, EC 3.6.3.15, 3.6.3.7
   ATP [cytosol] + H2O [cytosol] + Sodium [cytosol] -> ADP [cytosol] + H+ [cytosol] + Sodium [extracellular space] + Phosphate [cytosol]
   Genes: CLOINNGCF_042849295_01515 or (CLOINNGCF_042849295_00190 and CLOINNGCF_042849295_00195 and CLOINNGCF_042849295_00200)
   Rhea 14633, 14634; MetaNetX MNXR101802

8. Oxaloacetate decarboxylase, EC 1.1.1.38, 1.1.1.40, 4.1.1.3
   H+ + Oxaloacetate -> CO2 + Pyruvate  (cytosol)
   Genes: CLOINNGCF_042849295_08110
   Rhea 15641, 15642; KEGG R00217; MetaNetX MNXR102097

9. PANO
   H2O + Methylglyoxal + NAD+ -> 2 H+ + NADH + Pyruvate  (cytosol)
   Genes: CLOINNGCF_042849295_07470

10. Alcohol dehydrogenase  reverse rxn  acetaldehyde   ethanol, EC 1.1.1.1, 1.1.1.71
   Acetaldehyde + H+ + NADH <-> Ethanol + NAD+  (cytosol)
   Genes: CLOINNGCF_042849295_14655
   Rhea 25290, 25291; KEGG R00754; MetaNetX MNXR95725

11. Alcohol dehydrogenase (ethanol), EC 1.1.1.1, 1.1.1.71
   Ethanol + NAD+ <-> Acetaldehyde + H+ + NADH  (cytosol)
   Genes: CLOINNGCF_042849295_21935
   Rhea 25290, 25291; KEGG R00754; MetaNetX MNXR95725

12. MLG
   Reduced glutathione + H+ + Methylglyoxal -> S-lactoyl-glutathione  (cytosol)
   Genes: CLOINNGCF_042849295_10700 or CLOINNGCF_042849295_20405

13. SLGH
   H2O + S-lactoyl-glutathione -> Reduced glutathione + 2 H+ + D-Lactate  (cytosol)
   Genes: CLOINNGCF_042849295_03750

Genes: CLOINNGCF_042849295_14655, CLOINNGCF_042849295_21935, CLOINNGCF_042849295_02400, CLOINNGCF_042849295_04620, CLOINNGCF_042849295_16010, CLOINNGCF_042849295_08705, CLOINNGCF_042849295_10700, CLOINNGCF_042849295_20405, CLOINNGCF_042849295_01515, CLOINNGCF_042849295_00190, CLOINNGCF_042849295_00195, CLOINNGCF_042849295_00200, CLOINNGCF_042849295_08110, CLOINNGCF_042849295_07470, CLOINNGCF_042849295_00050, CLOINNGCF_042849295_01915, CLOINNGCF_042849295_01920, CLOINNGCF_042849295_00045, CLOINNGCF_042849295_17635, CLOINNGCF_042849295_01160, CLOINNGCF_042849295_01165, CLOINNGCF_042849295_13130, CLOINNGCF_042849295_17515, CLOINNGCF_042849295_13135, CLOINNGCF_042849295_17520, CLOINNGCF_042849295_15220, CLOINNGCF_042849295_03750